One subsystem of Lactobacillus salivarius strain KLW008 (Tjmoutinho/Lactobacillus), a genome-scale metabolic model of Ligilactobacillus salivarius: 6 reactions and 5 genes.
The model file names no subsystems; reactions are grouped by the subsystem or pathway that their identifiers have in BiGG, VMH, KEGG or MetaCyc, so a group may be only a fragment of its pathway.

- ATP + Thiamin <=> AMP + TPP + H+ in the cytosol. ATP:thiamine diphosphotransferase (EC 2.7.6.2), encoded by 1624__SBML_DOTbSBML_DOT__peg_._1923.
- ATP + H+ + Thiamine phosphate <=> ADP + TPP in the cytosol. ATP:thiamin-phosphate phosphotransferase (EC 2.7.4.16), encoded by 1624__SBML_DOTbSBML_DOT__peg_._1603.
- H2O + Thiamin => H+ + Toxopyrimidine + 4-Methyl-5--2-hydroxyethyl-thiazole in the cytosol. Thiamin hydrolase (EC 3.5.99.2), encoded by 1624__SBML_DOTbSBML_DOT__peg_._220.
- ATP + Toxopyrimidine <=> ADP + H+ + 4-Amino-5-phosphomethyl-2-methylpyrimidine in the cytosol. ATP:4-amino-5-hydroxymethyl-2-methylpyrimidine 5-phosphotransferase (EC 2.7.1.49), encoded by 1624__SBML_DOTbSBML_DOT__peg_._99.
- ATP + H+ + 4-Amino-5-phosphomethyl-2-methylpyrimidine <=> ADP + 4-Amino-2-methyl-5-diphosphomethylpyrimidine in the cytosol. ATP:4-amino-2-methyl-5-phosphomethylpyrimidine phosphotransferase (EC 2.7.4.7), encoded by 1624__SBML_DOTbSBML_DOT__peg_._99.
- Pyruvate + H+ + Glyceraldehyde3-phosphate => CO2 + 1-deoxy-D-xylulose5-phosphate in the cytosol. 1-Deoxy-D-xylulose-5-phosphate pyruvate-lyase (carboxylating) (EC 2.2.1.7), encoded by 1624__SBML_DOTbSBML_DOT__peg_._925.

Genes: 1624__SBML_DOTbSBML_DOT__peg_._99, 1624__SBML_DOTbSBML_DOT__peg_._1923, 1624__SBML_DOTbSBML_DOT__peg_._220, 1624__SBML_DOTbSBML_DOT__peg_._925, 1624__SBML_DOTbSBML_DOT__peg_._1603

Subsystem: Thiamine metabolism